One subsystem of Path2Models BMID000000141910, a genome-scale metabolic model of Streptococcus mutans serotype c (strain NN2025): 30 reactions and 47 genes.
The model assigns no subsystems; reactions are grouped by the KEGG pathway of their KEGG reaction, so a group may be only a fragment of its pathway. Arrows are two-way because the pipeline did not curate directions.

1. UDP-glucose 4-epimerase, EC 5.1.3.2
   UDP-D-glucose(2-) <-> UDP-alpha-D-galactose  (intracellular)
   Genes: SmuNN2025_1127 or SmuNN2025_1807 or MetaCyc_GH9C_1184_MONOMER or MetaCyc_GH9C_1885_MONOMER

2. UDP-glucose:alpha-D-galactose-1-phosphate uridylyltransferase, EC 2.7.7.12
   alpha-D-galactose 1-phosphate(2-) + UDP-D-glucose(2-) <-> alpha-D-glucose 1-phosphate(2-) + UDP-alpha-D-galactose  (intracellular)
   Genes: SmuNN2025_1128

3. alpha-D-Glucose 1-phosphate 1,6-phosphomutase, EC 5.4.2.10, 5.4.2.2, 5.4.2.5, 5.4.2.6, 5.4.2.8
   alpha-D-glucose 6-phosphate(2-) <-> alpha-D-glucose 1-phosphate(2-)  (intracellular)
   Genes: SmuNN2025_0959 or MetaCyc_GH9C_1016_MONOMER

4. UTP:alpha-D-glucose-1-phosphate uridylyltransferase, EC 2.7.7.9
   H(+) + diphosphate(3-) + UDP-D-glucose(2-) <-> H(+) + UTP (3-) + alpha-D-glucose 1-phosphate(2-)  (intracellular)
   Genes: SmuNN2025_1627 or MetaCyc_GH9C_1687_MONOMER

5. ATP:alpha-D-glucose-1-phosphate adenylyltransferase, EC 2.7.7.27
   H(+) + ATP + alpha-D-glucose 1-phosphate(2-) <-> diphosphate(3-) + ADP-D-glucose  (intracellular)
   Genes: SmuNN2025_0567 or SmuNN2025_0568 or MetaCyc_GH9C_620_MONOMER

6. UTP:N-acetyl-alpha-D-glucosamine-1-phosphate uridylyltransferase, EC 2.7.7.23
   H(+) + diphosphate(3-) + UDP-N-acetyl-alpha-D-glucosamine(2-) <-> H(+) + UTP (3-) + N-acetyl-alpha-D-glucosamine 1-phosphate(2-)  (intracellular)
   Genes: SmuNN2025_0480 or MetaCyc_GH9C_533_MONOMER

7. Acetyl-CoA:D-glucosamine-1-phosphate N-acetyltransferase, EC 2.3.1.157
   H(+) + CoA + N-acetyl-alpha-D-glucosamine 1-phosphate(2-) <-> acetyl-CoA(4-) + alpha-D-glucosamine 1-phosphate(1-)  (intracellular)
   Genes: SmuNN2025_0480 or MetaCyc_GH9C_533_MONOMER

8. acetyl-CoA:D-glucosamine-6-phosphate N-acetyltransferase, EC 2.3.1.4
   H(+) + CoA + N-acetyl-D-glucosamine 6-phosphate <-> acetyl-CoA(4-) + 2-ammonio-2-deoxy-D-glucopyranose 6-phosphate(1-)  (intracellular)
   Genes: SmuNN2025_1527

9. L-glutamine:D-fructose-6-phosphate isomerase (deaminating), EC 2.6.1.16
   L-glutamine zwitterion + beta-D-fructofuranose 6-phosphate(2-) <-> 2-ammonio-2-deoxy-D-glucopyranose 6-phosphate(1-) + L-glutamate  (intracellular)
   Genes: SmuNN2025_0859 or SmuNN2025_1351 or MetaCyc_GH9C_916_MONOMER

10. D-glucosamine-6-phosphate aminohydrolase (ketol isomerizing), EC 3.5.99.6
   H2O + 2-ammonio-2-deoxy-D-glucopyranose 6-phosphate(1-) <-> NH4(+) + beta-D-fructofuranose 6-phosphate(2-)  (intracellular)
   Genes: SmuNN2025_1351 or SmuNN2025_0859 or MetaCyc_GH9C_1408_MONOMER

11. alpha-D-Glucose 6-phosphate ketol-isomerase, EC 5.3.1.9
   beta-D-fructofuranose 6-phosphate(2-) <-> alpha-D-glucose 6-phosphate(2-)  (intracellular)
   Genes: SmuNN2025_1644 or MetaCyc_GH9C_1704_MONOMER

12. Protein-N(pai)-phosphohistidine:sugar N(pai)-phosphotransferase, EC 2.7.1.69
   2 H(+) + alpha-D-glucose 6-phosphate(2-) + Protein histidine <-> D-glucopyranose + Protein N(pi)-phospho-L-histidine  (intracellular)
   Genes: SmuNN2025_1792

13. Protein-N(pai)-phosphohistidine:sugar N(pai)-phosphotransferase, EC 2.7.1.69
   2 H(+) + D-mannopyranose 6-phosphate(2-) + Protein histidine <-> D-mannopyranose + Protein N(pi)-phospho-L-histidine  (intracellular)
   Genes: SmuNN2025_0093 or SmuNN2025_0094 or SmuNN2025_0095 or SmuNN2025_0096 or SmuNN2025_0196 or SmuNN2025_0197 or SmuNN2025_0263 or SmuNN2025_0264 or SmuNN2025_0265

14. Protein-N(pai)-phosphohistidine:sugar N(pai)-phosphotransferase, EC 2.7.1.69
   2 H(+) + N-acetyl-beta-muramate 6-phosphate + Protein histidine <-> N-acetylmuramate + Protein N(pi)-phospho-L-histidine  (intracellular)
   Genes: SmuNN2025_1792

15. ATP:D-mannose 6-phosphotransferase, EC 2.7.1.1, 2.7.1.7
   H(+) + D-mannopyranose 6-phosphate(2-) + ADP <-> D-mannopyranose + ATP  (intracellular)
   Genes: SmuNN2025_0093 or SmuNN2025_0094 or SmuNN2025_0095 or SmuNN2025_0096 or SmuNN2025_0196 or SmuNN2025_0197 or SmuNN2025_0263 or SmuNN2025_0264 or SmuNN2025_0265

16. ATP:alpha-D-glucose 6-phosphotransferase, EC 2.7.1.1, 2.7.1.2
   H(+) + alpha-D-glucose 6-phosphate(2-) + ADP <-> ATP + alpha-D-glucose  (intracellular)
   Genes: SmuNN2025_1429

17. Polyphosphate:D-glucose 6-phosphotransferase, EC 2.7.1.63
   an oligophosphate + alpha-D-glucose <-> an oligophosphate + alpha-D-glucose 6-phosphate(2-)  (intracellular)
   Genes: SmuNN2025_1429

18. ATP:D-fructose 6-phosphotransferase, EC 2.7.1.1, 2.7.1.4
   H(+) + ADP + beta-D-fructofuranose 6-phosphate(2-) <-> beta-D-fructofuranose + ATP  (intracellular)
   Genes: SmuNN2025_0297

19. D-mannose-6-phosphate aldose-ketose-isomerase, EC 5.3.1.8
   beta-D-fructofuranose 6-phosphate(2-) <-> D-mannopyranose 6-phosphate(2-)  (intracellular)
   Genes: SmuNN2025_0298 or MetaCyc_GH9C_326_MONOMER

20. D-mannose 6-phosphate 1,6-phosphomutase, EC 5.4.2.8
   alpha-D-mannose 1-phosphate(2-) <-> D-mannopyranose 6-phosphate(2-)  (intracellular)
   Genes: MetaCyc_GH9C_728_MONOMER

21. N-Acetyl-D-glucosamine-6-phosphate amidohydrolase, EC 3.5.1.25
   H2O + N-acetyl-D-glucosamine 6-phosphate <-> acetate + 2-ammonio-2-deoxy-D-glucopyranose 6-phosphate(1-)  (intracellular)
   Genes: SmuNN2025_1527 or MetaCyc_GH9C_1584_MONOMER

22. D-Glucosamine 1-phosphate 1,6-phosphomutase, EC 5.4.2.10, 5.4.2.2
   alpha-D-glucosamine 1-phosphate(1-) <-> 2-ammonio-2-deoxy-D-glucopyranose 6-phosphate(1-)  (intracellular)
   Genes: SmuNN2025_0675 or MetaCyc_GH9C_728_MONOMER

23. UTP:alpha-D-galactose-1-phosphate uridylyltransferase, EC 2.7.7.10
   H(+) + diphosphate(3-) + UDP-alpha-D-galactose <-> H(+) + UTP (3-) + alpha-D-galactose 1-phosphate(2-)  (intracellular)
   Genes: SmuNN2025_1128

24. ATP:D-galactose 1-phosphotransferase, EC 2.7.1.6
   H(+) + alpha-D-galactose 1-phosphate(2-) + ADP <-> ATP + D-galactopyranose  (intracellular)
   Genes: SmuNN2025_1129

25. GTP:alpha-D-mannose-1-phosphate guanylyltransferase, EC 2.7.7.13
   H(+) + GTP + alpha-D-mannose 1-phosphate(2-) <-> diphosphate(3-) + GDP-alpha-D-mannose  (intracellular)
   Genes: MetaCyc_GH9C_620_MONOMER

26. UDP-N-acetyl-D-glucosamine 2-epimerase, EC 3.2.1.-, 3.2.1.183, 5.1.3.14
   H2O + UDP-N-acetyl-alpha-D-glucosamine(2-) <-> H(+) + UDP + N-acetyl-alpha-D-mannosamine  (intracellular)
   Genes: SmuNN2025_0665 or MetaCyc_GH9C_718_MONOMER

27. UDP-N-acetyl-D-glucosamine 2-epimerase, EC 5.1.3.14
   UDP-N-acetyl-alpha-D-glucosamine(2-) <-> UDP-N-acetyl-alpha-D-mannosamine  (intracellular)
   Genes: SmuNN2025_0665 or MetaCyc_GH9C_718_MONOMER

28. Phosphoenolpyruvate:UDP-N-acetyl-D-glucosamine 1-carboxyvinyl-transferase, EC 2.5.1.7
   UDP-N-acetyl-alpha-D-glucosamine(2-) + phosphoenolpyruvate <-> UDP-N-acetyl-3-O-(1-carboxylatovinyl)-alpha-D-glucosamine + phosphate  (intracellular)
   Genes: SmuNN2025_0538 or SmuNN2025_0580 or MetaCyc_GH9C_591_MONOMER or MetaCyc_GH9C_633_MONOMER

29. UDP-N-acetylmuramate:NADP+ oxidoreductase, EC 1.1.1.158
   H(+) + NADH(2-) + UDP-N-acetyl-3-O-(1-carboxylatovinyl)-alpha-D-glucosamine <-> UDP-N-acetyl-alpha-D-muramate + NAD(+)  (intracellular)
   Genes: SmuNN2025_1049

30. UDP-N-acetylmuramate:NADP+ oxidoreductase, EC 1.1.1.158
   H(+) + UDP-N-acetyl-3-O-(1-carboxylatovinyl)-alpha-D-glucosamine + NADPH <-> NADP(+) + UDP-N-acetyl-alpha-D-muramate  (intracellular)
   Genes: SmuNN2025_1049 or MetaCyc_GH9C_1106_MONOMER

Genes: SmuNN2025_1792, SmuNN2025_1644, MetaCyc_GH9C_1704_MONOMER, SmuNN2025_0959, MetaCyc_GH9C_1016_MONOMER, SmuNN2025_1429, SmuNN2025_1627, MetaCyc_GH9C_1687_MONOMER, SmuNN2025_0093, SmuNN2025_0094, SmuNN2025_0095, SmuNN2025_0096, SmuNN2025_0196, SmuNN2025_0197, SmuNN2025_0263, SmuNN2025_0264, SmuNN2025_0265, SmuNN2025_0297, SmuNN2025_0298, MetaCyc_GH9C_326_MONOMER, SmuNN2025_1127, SmuNN2025_1807, MetaCyc_GH9C_1184_MONOMER, MetaCyc_GH9C_1885_MONOMER, SmuNN2025_1128, SmuNN2025_1129, SmuNN2025_0859, SmuNN2025_1351, MetaCyc_GH9C_916_MONOMER, SmuNN2025_0567, SmuNN2025_0568, MetaCyc_GH9C_620_MONOMER, SmuNN2025_0480, MetaCyc_GH9C_533_MONOMER, SmuNN2025_0665, MetaCyc_GH9C_718_MONOMER, MetaCyc_GH9C_1408_MONOMER, SmuNN2025_1527, MetaCyc_GH9C_1584_MONOMER, SmuNN2025_0675, MetaCyc_GH9C_728_MONOMER, SmuNN2025_0538, SmuNN2025_0580, MetaCyc_GH9C_591_MONOMER, MetaCyc_GH9C_633_MONOMER, SmuNN2025_1049, MetaCyc_GH9C_1106_MONOMER

Subsystem: Amino sugar and nucleotide sugar metabolism